Model Exported from COBRA Toolbox (emilpaulitz/PCM): Carotenoid metabolism
Organism: an organism or community that the file does not name
31 reactions and 4 genes.

1. geranylgeranyl-diphosphate:geranylgeranyl-diphosphate geranylgeranyltransferase (prephytoene-diphosphate-forming); 2.5.2.32 (R02065), EC 2.5.1.32, 2.5.1.148
   2 Geranylgeranyl_diphosphate ⇌ Diphosphate, Pyrophosphate + Prephytoene diphosphate  (chloroplast)
   Genes: lcl_JAHRHJ020003813.1_prot_KAH9288042.1_633

2. prephytoene diphosphate:geranylgeranyl-diphosphate geranylgeranyltransferase; 2.5.2.32 (R07270), EC 2.5.1.32
   Prephytoene diphosphate ⇌ Diphosphate, Pyrophosphate + all-trans-Phytoene  (chloroplast)
   Genes: lcl_JAHRHJ020003813.1_prot_KAH9288042.1_633

3. prephytoene diphosphate:geranylgeranyl-diphosphate geranylgeranyltransferase; 2.5.2.32 (R04218), EC 2.5.1.32
   Prephytoene diphosphate ⇌ Diphosphate, Pyrophosphate + 15-cis-Phytoene  (chloroplast)
   Genes: lcl_JAHRHJ020003813.1_prot_KAH9288042.1_633

4. 15-cis-phytoene:plastoquinone oxidoreductase (R09652), EC 1.3.5.5
   15-cis-Phytoene + 2 Plastoquinone-9 → 2 Plastoquinol-9 + 9,15,9'-tricis-zeta-Carotene  (chloroplast)
   Genes: lcl_JAHRHJ020000008.1_prot_KAH9305401.1_1874

5. 15-cis-phytoene:plastoquinone oxidoreductase (R09653), EC 1.3.5.5
   15-cis-Phytoene + Plastoquinone-9 → Plastoquinol-9 + 15,9'-dicis-Phytofluene  (chloroplast)
   Genes: lcl_JAHRHJ020000008.1_prot_KAH9305401.1_1874

6. 15,9'-dicis-phytofluene:plastoquinone oxidoreductase (R09654), EC 1.3.5.5
   Plastoquinone-9 + 15,9'-dicis-Phytofluene → Plastoquinol-9 + 9,15,9'-tricis-zeta-Carotene  (chloroplast)
   Genes: lcl_JAHRHJ020000008.1_prot_KAH9305401.1_1874

7. 15-cis-phytoene:plastoquinone oxidoreductase (R04786), EC 1.3.5.5
   NAD+ + all-trans-Phytoene ⇌ NADH + H+, proton + all-trans-Phytofluene  (chloroplast)
   Genes: lcl_JAHRHJ020000008.1_prot_KAH9305401.1_1874

8. 15-cis-phytoene:acceptor oxidoreductase (R04787), EC 1.3.5.5, 1.3.99.30
   NAD+ + all-trans-Phytofluene ⇌ NADH + H+, proton + all-trans-zeta-Carotene  (chloroplast)
   Genes: lcl_JAHRHJ020000008.1_prot_KAH9305401.1_1874

9. zeta-Carotene, hydrogen-donor:oxygen oxidoreductase (R04798), EC 1.3.5.6, 1.3.99.30
   NADH + O2, oxygen + H+, proton + all-trans-zeta-Carotene ⇌ 2 H2O, water + NAD+ + all-trans-Neurosporene  (chloroplast)

10. Neurosporene, hydrogen-donor:oxygen oxidoreductase (R04800), EC 1.3.5.6, 1.3.99.30
   NADH + O2, oxygen + H+, proton + all-trans-Neurosporene ⇌ 2 H2O, water + NAD+ + Lycopene  (chloroplast)

11. alpha-carotene,reduced ferredoxin [iron-sulfur] cluster:oxygen 3-oxidoreductase (R07530), EC 1.14.15.24
   O2, oxygen + 2 H+, proton + 2 Reduced ferredoxin + alpha-Carotene ⇌ H2O, water + 2 Oxidized ferredoxin + Zeinoxanthin  (chloroplast)
   Genes: lcl_JAHRHJ020000002.1_prot_KAH9327625.1_3692

12. echinenone,reduced ferredoxin [iron-sulfur] cluster:oxygen 3-oxidoreductase (R07561), EC 1.14.15.24
   O2, oxygen + 2 H+, proton + 2 Reduced ferredoxin + Echinenone ⇌ H2O, water + 2 Oxidized ferredoxin + 3'-Hydroxyechinenone  (chloroplast)
   Genes: lcl_JAHRHJ020000002.1_prot_KAH9327625.1_3692

13. echinenone,reduced ferredoxin [iron-sulfur] cluster:oxygen 3-oxidoreductase (R07562), EC 1.14.15.24
   O2, oxygen + 2 H+, proton + 2 Reduced ferredoxin + Echinenone ⇌ H2O, water + 2 Oxidized ferredoxin + 3-Hydroxyechinenone  (chloroplast)
   Genes: lcl_JAHRHJ020000002.1_prot_KAH9327625.1_3692

14. 3'-hydroxyechinenone,reduced ferredoxin [iron-sulfur] cluster:oxygen 3-oxidoreductase (R07569), EC 1.14.15.24
   O2, oxygen + 2 H+, proton + 2 Reduced ferredoxin + 3'-Hydroxyechinenone ⇌ H2O, water + 2 Oxidized ferredoxin + Adonixanthin  (chloroplast)
   Genes: lcl_JAHRHJ020000002.1_prot_KAH9327625.1_3692

15. 3-hydroxyechinenone,reduced ferredoxin [iron-sulfur] cluster:oxygen 3-oxidoreductase (R07570), EC 1.14.15.24
   O2, oxygen + 2 H+, proton + 2 Reduced ferredoxin + 3-Hydroxyechinenone ⇌ H2O, water + 2 Oxidized ferredoxin + Adonixanthin  (chloroplast)
   Genes: lcl_JAHRHJ020000002.1_prot_KAH9327625.1_3692

16. alpha-carotene,[reduced NADPH---hemoprotein reductase]:oxygen oxidoreductase (3-hydroxylating) (R07850), EC 1.14.14.158
   O2, oxygen + H+, proton + [Reduced NADPH---hemoprotein reductase] + alpha-Carotene ⇌ H2O, water + [Oxidized NADPH---hemoprotein reductase] + alpha-Cryptoxanthin  (chloroplast)

17. alpha-cryptoxanthin,reduced ferredoxin [iron-sulfur] cluster:oxygen 3-oxidoreductase (R07851), EC 1.14.15.24
   O2, oxygen + 2 H+, proton + 2 Reduced ferredoxin + alpha-Cryptoxanthin ⇌ H2O, water + 2 Oxidized ferredoxin + Lutein  (chloroplast)
   Genes: lcl_JAHRHJ020000002.1_prot_KAH9327625.1_3692

18. canthaxanthin,reduced ferredoxin [iron-sulfur] cluster:oxygen 3-oxidoreductase (R07568), EC 1.14.15.24
   O2, oxygen + 2 H+, proton + 2 Reduced ferredoxin + Canthaxanthin ⇌ H2O, water + 2 Oxidized ferredoxin + Phoenicoxanthin  (chloroplast)
   Genes: lcl_JAHRHJ020000002.1_prot_KAH9327625.1_3692

19. phoenicoxanthin,reduced ferredoxin [iron-sulfur] cluster:oxygen 3'-oxidoreductase (R07572), EC 1.14.15.24
   O2, oxygen + 2 H+, proton + 2 Reduced ferredoxin + Phoenicoxanthin ⇌ H2O, water + 2 Oxidized ferredoxin + Astaxanthin  (chloroplast)
   Genes: lcl_JAHRHJ020000002.1_prot_KAH9327625.1_3692

20. cytochrome P-450 reductase (R08551), EC 1.6.2.4
   NADPH + [Oxidized NADPH---hemoprotein reductase] ⇌ NADP+ + [Reduced NADPH---hemoprotein reductase]  (chloroplast)
   Note: Probably in the ER; noother way to reduce this compound was found

21. carotenoid beta-end group lyase (decyclizing) (R05341), EC 5.5.1.19
   Lycopene → gamma-carotene  (chloroplast)

22. carotenoid beta-end group lyase (decyclizing) (R03824), EC 5.5.1.19
   gamma-carotene → beta-Carotene  (chloroplast)

23. beta-carotene,reduced ferredoxin [iron-sulfur] cluster:oxygen 3-oxidoreductase (R07558), EC 1.14.15.24
   O2, oxygen + 2 H+, proton + 2 Reduced ferredoxin + beta-Carotene → H2O, water + 2 Oxidized ferredoxin + beta-Cryptoxanthin  (chloroplast)
   Genes: lcl_JAHRHJ020000002.1_prot_KAH9327625.1_3692

24. beta-cryptoxanthin,reduced ferredoxin [iron-sulfur] cluster:oxygen 3-oxidoreductase (R07559), EC 1.14.15.24
   O2, oxygen + 2 H+, proton + 2 Reduced ferredoxin + beta-Cryptoxanthin → H2O, water + 2 Oxidized ferredoxin + Zeaxanthin  (chloroplast)
   Genes: lcl_JAHRHJ020000002.1_prot_KAH9327625.1_3692

25. zeaxanthin,NADH:oxygen oxidoreductase (R06946), EC 1.14.15.21
   O2, oxygen + 2 H+, proton + 2 Reduced ferredoxin + Zeaxanthin → H2O, water + 2 Oxidized ferredoxin + Antheraxanthin  (chloroplast)

26. zeaxanthin,NADH:oxygen oxidoreductase (R06947), EC 1.14.15.21
   O2, oxygen + 2 H+, proton + 2 Reduced ferredoxin + Antheraxanthin → H2O, water + 2 Oxidized ferredoxin + Violaxanthin  (chloroplast)

27. beta-carotene,reduced ferredoxin [iron-sulfur] cluster:oxygen 3-oxidoreductase (R09747), EC 1.14.15.24
   2 O2, oxygen + 4 H+, proton + 4 Reduced ferredoxin + beta-Carotene → 2 H2O, water + 4 Oxidized ferredoxin + Zeaxanthin  (chloroplast)
   Genes: lcl_JAHRHJ020000002.1_prot_KAH9327625.1_3692

28. carotenoid psi-end group lyase (decyclizing); 5.5.1.18 (R06963)
   Lycopene → delta-Carotene  (chloroplast)
   Genes: KI387_029900

29. carotenoid beta-end group lyase (decyclizing); 5.5.1.19 (R06962)
   delta-Carotene → alpha-Carotene  (chloroplast)

30. carotenoid psi-end group lyase (decyclizing); 5.5.1.18 (R07840)
   delta-Carotene ⇌ epsilon-Carotene  (chloroplast)
   Genes: KI387_029900

31. carotenoid psi-end group lyase (decyclizing); 5.5.1.18 (R06960)
   all-trans-Neurosporene ⇌ alpha-Zeacarotene  (chloroplast)
   Genes: KI387_029900